Arnold2014_WT_Cntl_Loopless_Cyclic (HAHerrmann/FluxSamplingCol0Fum2): sucrose synthesis
Organism: Arabidopsis thaliana
4 reactions and 6 genes.

reaction | equation | compartment | EC | gene rule | PMID
F6PK2_c: F6P kinase | ATP + Fructose 6-phosphate => H+, proton + Fructose 2,6-bisphosphate + ADP | cytosol | 2.7.1.105 | 4*(F2KP) | - Closed in the default model.
F26BPPh_c: F26BP phosphorylase | H2O, water + Fructose 2,6-bisphosphate => Orthophosphate + Fructose 6-phosphate | cytosol | 3.1.3.46 | 4*(F2KP) | - Closed in the default model.
S6PS_c: S6P synthase | Fructose 6-phosphate + UDP-Glucose => Sucrose-6-phosphate + Uridine diphosphate | cytosol | 2.4.1.14 | 2*(SPS1F) or 4*(SPS1F) | - Closed in the default model.
S6PPh_c: S6P phosphorylase | H2O, water + Sucrose-6-phosphate => Orthophosphate + Sucrose | cytosol | 3.1.3.24 | 2*(AT2G35840 or SPP2) | - Closed in the default model.